Ubiquinone and other terpenoid-quinone biosynthesis in Thermosynechococcus vestitus BP-1
Subsystem of KBase model GCF_000011345.1, a genome-scale metabolic model of Thermosynechococcus vestitus BP-1. It holds 16 reactions and 11 genes.
The model file names no subsystems; reactions are grouped by the subsystem or pathway that their identifiers have in BiGG, VMH, KEGG or MetaCyc, so a group may be only a fragment of its pathway.

1. solanesyl-diphosphate:4-hydroxybenzoate nonaprenyltransferase, EC 2.5.1.39
   4-Hydroxybenzoate + Solanesyl diphosphate ⇌ PPi + H+ + Nonaprenyl-4-hydroxybenzoate  (cytosol)
   Genes: tlr0402

2. rxn03397_c0, EC 2.1.1.201
   S-Adenosyl-L-methionine + 2-Octaprenyl-6-methoxy-1,4-benzoquinone → S-Adenosyl-homocysteine + H+ + 2-Octaprenyl-3-methyl-6-methoxy-1,4-benzoquinone  (cytosol)
   Genes: tlr1953

3. 2-Octaprenyl-3-methyl-6-methoxy-1,4-benzoquinone ,NADPH2:oxygen oxidoreductase, EC 1.14.13.-
   NADPH + O2 + H+ + 2-Octaprenyl-3-methyl-6-methoxy-1,4-benzoquinone → H2O + NADP + 2-Octaprenyl-3-methyl-5-hydroxy-6-methoxy-1,4-benzoquinone  (cytosol)

4. 3-demethylubiquinone-9 3-o-methyltransferase, EC 2.1.1.64
   S-Adenosyl-L-methionine + 2-Octaprenyl-3-methyl-5-hydroxy-6-methoxy-1,4-benzoquinone → S-Adenosyl-homocysteine + H+ + Ubiquinone-8  (cytosol)

5. L-Tyrosine:2-oxoglutarate aminotransferase, EC 2.6.1.1, 2.6.1.5, 2.6.1.57
   2-Oxoglutarate + L-Tyrosine ⇌ L-Glutamate + p-hydroxyphenylpyruvate  (cytosol)
   Genes: tll2357 or tlr0281

6. all-trans-octaprenyl-diphosphate:4-hydroxybenzoate 3-octaprenyltransferase, EC 2.5.1.-, 2.5.1.39
   4-Hydroxybenzoate + Farnesylfarnesylgeraniol → PPi + H+ + 3-Octaprenyl-4-hydroxybenzoate  (cytosol)
   Genes: tlr0402

7. 3-octaprenyl-4-hydroxybenzoate carboxy-lyase, EC 4.1.1.-
   H+ + 3-Octaprenyl-4-hydroxybenzoate → CO2 + 2-Octaprenylphenol  (cytosol)
   Genes: tlr2225 or tll1031

8. rxn04674, EC 2.1.1.163
   S-Adenosyl-L-methionine + Demethylphylloquinone → S-Adenosyl-homocysteine + H+ + Vitamin K1  (cytosol)
   Genes: tlr1953 or tlr1953

9. Chorismate hydroxymutase, EC 5.4.4.2, 5.4.99.6
   Chorismate ⇌ Isochorismate  (cytosol)
   Genes: tll1213

10. 2-succinyl-5-enolpyruvyl-6-hydroxy-3-cyclohexene-1-carboxylate synthase, EC 2.2.1.9
   2-Oxoglutarate + H+ + Isochorismate → CO2 + 2-Succinyl-5-enolpyruvyl-6-hydroxy-3-cyclohexene-1-carboxylate  (cytosol)
   Genes: tll0130

11. 2-succinyl-6-hydroxy-2,4-cyclohexadiene-1-carboxylate synthase, EC 4.2.99.20
   2-Succinyl-5-enolpyruvyl-6-hydroxy-3-cyclohexene-1-carboxylate → Pyruvate + SHCHC  (cytosol)

12. (1R,6R)-6-hydroxy-2-succinylcyclohexa-2,4-diene-1-carboxylate hydrolyase (2-succinylbenzoate-forming), EC 4.2.1.113
   SHCHC → H2O + Succinylbenzoate  (cytosol)
   Genes: tlr1174

13. O-Succinylbenzoate:CoA ligase (AMP-forming), EC 6.2.1.26
   ATP + CoA + Succinylbenzoate → PPi + AMP + H+ + Succinylbenzoyl-CoA  (cytosol)
   Genes: tll1221

14. O-Succinylbenzoyl-CoA 1,4-dihydroxy-2-naphthoate-lyase, EC 4.1.3.36
   Succinylbenzoyl-CoA → CoA + 1-4-Dihydroxy-2-naphthoate  (cytosol)
   Genes: tll2458

15. 4-(2-carboxyphenyl)-4-oxobutanoyl-CoA dehydratase (cyclizing), EC 4.1.3.36
   H+ + Succinylbenzoyl-CoA → H2O + 1,4-Dihydroxy-2-naphthoyl-CoA  (cytosol)
   Genes: tll2458

16. S-adenosyl-L-methionine:3-(all-trans-octaprenyl)benzene-1,2-diol 2-O-methyltransferase, EC 2.1.1.222
   S-Adenosyl-L-methionine + 2-Octaprenyl-6-hydroxyphenol → S-Adenosyl-homocysteine + H+ + 2-Octaprenyl-6-methoxyphenol  (cytosol)